A KEGG organism pathway
Organism: Listeria monocytogenes M7 (serotype 4a) (Prokaryotes > Bacteria > Bacilli > Listeria)
Derived from the reference map by orthology, which does not show that the pathway is active here.

Reactions
  UDP-N-acetyl-alpha-D-glucosamine <=> UDP-N-acetyl-D-mannosamine (R00420, EC 5.1.3.14). Catalysed by UDP-N-acetylglucosamine 2-epimerase (non-hydrolysing): rffE (LMM7_2580).
  D-Glucose 1-phosphate <=> UDP-glucose. UTP + D-Glucose 1-phosphate <=> Diphosphate + UDP-glucose (R00289, EC 2.7.7.9). Catalysed by UTP--glucose-1-phosphate uridylyltransferase: galU (LMM7_1108).
  N-Acetyl-alpha-D-glucosamine 1-phosphate => UDP-N-acetyl-alpha-D-glucosamine. UTP + N-Acetyl-alpha-D-glucosamine 1-phosphate <=> Diphosphate + UDP-N-acetyl-alpha-D-glucosamine (R00416, EC 2.7.7.23). Catalysed by bifunctional UDP-N-acetylglucosamine pyrophosphorylase / glucosamine-1-phosphate N-acetyltransferase: glmU (LMM7_0219).

Other genes on the map
  galE (LMM7_2519): UDP-glucose 4-epimerase [K01784; EC 5.1.3.2]
  manA (LMM7_2212): mannose-6-phosphate isomerase [K01809; EC 5.3.1.8]
  cpsG (LMM7_0896): putative phosphomannomutase [K01840; EC 5.4.2.8]

This pathway is O-Antigen nucleotide sugar biosynthesis - Listeria monocytogenes M7 (serotype 4a).
KEGG pathway lmq00541
Class: Metabolism > Glycan biosynthesis and metabolism
